Generated by homology with MetaCyc database (JunGeng/Microbiota-D3): 1-butanol autotrophic biosynthesis (engineered)
Organism: Lancefieldella rimae ATCC 49626
3 reactions and 3 genes.

1. enolase;phosphoglycerate enolase;phosphopyruvate hydratase, EC 4.2.1.11
   2-phospho-D-glycerate <=> phosphoenolpyruvate + H2O  (system)
   Genes: eno [WP_003150622.1]
   Rhea 10167; KEGG R00658

2. pyruvate kinase, EC 2.7.1.40
   ADP + phosphoenolpyruvate + H+ => ATP + pyruvate  (system)
   Genes: pyk [WP_003149884.1]
   Rhea 18157; KEGG R00200

3. phosphoglycerate kinase;3-phosphoglycerate kinase, EC 2.7.2.3
   ATP + 3-phospho-D-glycerate <=> ADP + 3-phospho-D-glyceroyl-phosphate  (system)
   Genes: ATORI0001_RS07325 [WP_003150508.1]
   Rhea 14804; KEGG R01512

Genes: eno, ATORI0001_RS07325, pyk